Methane metabolism in Gardnerella greenwoodii 101
Subsystem of 904144.3 (emmamglass/bacterialvaginosis_interactions), a genome-scale metabolic model of Gardnerella greenwoodii 101. It holds 3 reactions and 3 genes.
The model file names no subsystems; reactions are grouped by the subsystem or pathway that their identifiers have in BiGG, VMH, KEGG or MetaCyc, so a group may be only a fragment of its pathway.
Identifiers like gva:HMPREF0424_0114 are KEGG genes, often of other species, which seem to stand in for this genome's matching genes.

reaction | equation | compartment | EC | gene rule | PMID
Fructose-Bisphosphate Aldolase, Putative | Glyceraldehyde3-phosphate + Glycerone-phosphate <=> D-fructose-1,6-bisphosphate | cytosol | 4.1.2.13 | gva:HMPREF0424_0114 | -
5,10-methylenetetrahydromethanopterin:glycine hydroxymethyltransferase | H4MPT + L-Serine <=> 5,10-Methylenetetrahydromethanopterin + H2O + Glycine | cytosol | 2.1.2.-, 2.1.2.1 | emt:CPZ25_004365 | -
carbon-monoxide,water:ferredoxin oxidoreductase | CO2 + 3 H+ + Reducedferredoxin <=> CO + H2O + Oxidizedferredoxin | cytosol | 1.2.7.4 | cthm:CFE_0172 | -

Genes: gva:HMPREF0424_0114, emt:CPZ25_004365, cthm:CFE_0172